KBase model GCF_000973725.1: Starch and sucrose metabolism
Organism: Pontibacter korlensis
12 reactions and 18 genes.
The model file names no subsystems; reactions are grouped by the subsystem or pathway that their identifiers have in BiGG, VMH, KEGG or MetaCyc, so a group may be only a fragment of its pathway.

- H2O + Maltose => 2 D-Glucose in the cytosol. maltose glucohydrolase (EC 3.2.1.20), encoded by PKOR_RS23045 or (PKOR_RS01775 and PKOR_RS17310). KEGG R06084.
- Maltose + Maltotetraose <=> D-Glucose + Maltopentaose in the cytosol. Amylomaltase (maltotetraose) (EC 2.4.1.25, 2.4.1.8, 3.2.1.20), encoded by PKOR_RS22425.
- Maltose + Maltopentaose <=> D-Glucose + Maltohexaose in the cytosol. Amylomaltase (maltopentaose) (EC 2.4.1.25, 2.4.1.8, 3.2.1.20), encoded by PKOR_RS22425.
- Maltose + Amylotriose <=> D-Glucose + Maltotetraose in the cytosol. Amylomaltase (maltotriose) (EC 2.4.1.25, 2.4.1.8, 3.2.1.20), encoded by PKOR_RS22425.
- H2O + TRHL <=> 2 D-Glucose in the cytosol. alpha,alpha-Trehalose glucohydrolase (EC 3.2.1.28), encoded by PKOR_RS09835. KEGG R06103.
- Maltose <=> TRHL in the cytosol. Maltose alpha-D-glucosylmutase (EC 5.4.99.16), encoded by PKOR_RS22400 and PKOR_RS16705. KEGG R06218.
- H2O + CELB => 2 beta-D-Glucose in the cytosol. cellobiose glucohydrolase (EC 3.2.1.21), encoded by (PKOR_RS03040 and PKOR_RS01355) or (PKOR_RS12835 and PKOR_RS12820). KEGG R06092.
- H2O + Trehalose 6-phosphate => Phosphate + TRHL in the cytosol. Trehalose-6-phosphate phosphohydrolase (EC 3.1.3.12), encoded by PKOR_RS22380 and PKOR_RS19260 and PKOR_RS22625 and PKOR_RS19265. KEGG R06228.
- beta-D-Glucose 1-phosphate <=> beta-D-Glucose 6-phosphate in the cytosol. beta-D-Glucose 1-phosphate 1,6-phosphomutase (EC 5.4.2.6), encoded by PKOR_RS22630. KEGG R02728.
- H2O + 6-Phosphosucrose <=> D-glucose-6-phosphate + D-Fructose in the cytosol. Sucrose 6-phosphate fructohydrolase (EC 3.2.1.26), encoded by PKOR_RS01680. KEGG R03921.
- CTP + Glucose-1-phosphate <=> PPi + CDP-glucose in the cytosol. CTP:alpha-D-glucose-1-phosphate cytidylyltransferase (EC 2.7.7.33), encoded by PKOR_RS13345. KEGG R00956.
- H2O + CELB => 2 D-Glucose in the cytosol. cellobiose glucohydrolase (EC 3.2.1.21, 3.2.1.74), encoded by PKOR_RS01355 and PKOR_RS03040. KEGG R06104.

Genes: PKOR_RS23045, PKOR_RS01775, PKOR_RS17310, PKOR_RS22425, PKOR_RS22400, PKOR_RS16705, PKOR_RS03040, PKOR_RS01355, PKOR_RS12835, PKOR_RS12820, PKOR_RS22380, PKOR_RS19260, PKOR_RS22625, PKOR_RS19265, PKOR_RS22630, PKOR_RS01680, PKOR_RS13345, PKOR_RS09835